One subsystem of . (ModelSEED/MicrobiomeNotebooks), a genome-scale metabolic model of an organism or community that the file does not name: 7 reactions and 5 genes.
The model file names no subsystems; reactions are grouped by the subsystem or pathway that their identifiers have in BiGG, VMH, KEGG or MetaCyc, so a group may be only a fragment of its pathway.

reaction | equation | compartment | EC | gene rule | PMID
(3R)-3-Hydroxybutanoyl-CoA hydro-lyase | (R)-3-Hydroxybutanoyl-CoA <=> H2O + Crotonyl-CoA | cytosol | 4.2.1.55 | BGDBBA_08690 | -
(R,R)-tartrate hydro-lyase (oxaloacetate-forming) | Tartrate => H2O + Oxaloacetate | cytosol | 4.2.1.32 | BGDBBA_01820 and BGDBBA_01815 | -
2-Phosphoglycolate phosphohydrolase | H2O + 2-Phosphoglycolate => Phosphate + Glycolate | cytosol | 3.1.3.18 | BGDBBA_01120 or BGDBBA_08630 | -
Glycolate:oxygen 2-oxidoreductase | O2 + Glycolate => H2O2 + Glyoxalate | cytosol | 1.1.3.15 | - | -
glyoxylate carboxy-lyase (dimerizing; tartronate-semialdehyde-forming) | 2 Glyoxalate + H+ => CO2 + Tartronate semialdehyde | cytosol | 4.1.1.47 | - | -
(R)-Glycerate:NAD+ oxidoreductase | Tartronate semialdehyde + NADH + H+ => NAD + Glycerate | cytosol | 1.1.1.60 | - | -
glycolaldehyde:NAD+ oxidoreductase | H2O + NAD + Glycolaldehyde => NADH + 2 H+ + Glycolate | cytosol | 1.2.1.21 | - | -

Genes: BGDBBA_08690, BGDBBA_01820, BGDBBA_01815, BGDBBA_01120, BGDBBA_08630

Subsystem: Glyoxylate and dicarboxylate metabolism